Organism: Rattus norvegicus
Category: Metabolic

Summary
A triglyceride (TG, triacylglycerol, TAG, or triacylglyceride) is an ester derived from glycerol and three fatty acids. Triglycerides are the main constituents of body fat in humans and other animals, as well as vegetable fat. They are also present in the blood to enable the bidirectional transference of adipose fat and blood glucose from the liver, and are a major component of human skin oils (Wikipedia). De novo biosynthesis of triglycerides is also known as the phosphatidic acid pathway, and it is mainly associated with the liver and adipose tissue. All membrane-localized enzymes are coloured dark green in the image. First, dihydroxyacetone phosphate (or glycerone phosphate) from glycolysis is used by the cytosolic enzyme glycerol-3-phosphate dehydrogenase [NAD(+)] to synthesize sn-glycerol 3-phosphate. Second, the mitochondrial outer membrane enzyme glycerol-3-phosphate acyltransferase esterifies an acyl-group to the sn-1 position of sn-glycerol 3-phosphate to form 1-acyl-sn-glycerol 3-phosphate (lysophosphatidic acid or LPA). The next three steps are localized to the endoplasmic reticulum membrane. The enzyme 1-acyl-sn-glycerol-3-phosphate acyltransferase converts LPA into phosphatidic acid (1,2-diacyl-sn-glycerol 3-phosphate) by esterifying an acyl-group to the sn-2 position of the glycerol backbone. Next, magnesium-dependent phosphatidate phosphatase catalyzes the conversion of phosphatidic acid into diacylglycerol. Last, the enzyme diacylglycerol O-acyltransferase synthesizes triacylglycerol from diacylglycerol and a fatty acyl-CoA.

Reactions and transport
1. NADH + Dihydroxyacetone phosphate + Hydrogen Ion => NAD + Glycerol 3-phosphate; catalysed by Glycerol-3-phosphate dehydrogenase [NAD(+)], cytoplasmic (Gpd1l)
2. Gondoyl-CoA + Glycerol 3-phosphate => Coenzyme A + LPA(20:1(11Z)/0:0); catalysed by Glycerol-3-phosphate acyltransferase 2, mitochondrial (Gpat2)
3. Transport: LPA(20:1(11Z)/0:0) [Mitochondrial Outer Membrane] => LPA(20:1(11Z)/0:0) [Endoplasmic Reticulum Membrane]
4. LPA(20:1(11Z)/0:0) + Docosadienoyl-CoA => Coenzyme A + PA(20:1(11Z)/22:2(13Z,16Z)); catalysed by 1-acylglycerol-3-phosphate O-acyltransferase 1
5. PA(20:1(11Z)/22:2(13Z,16Z)) + Water => DG(20:1(11Z)/22:2(13Z,16Z)/0:0) + Phosphate; catalysed by Lipin 2
6. Tetracosanoyl-CoA + DG(20:1(11Z)/22:2(13Z,16Z)/0:0) => Coenzyme A + TG(20:1(11Z)/22:2(13Z,16Z)/24:0); catalysed by Diacylglycerol O-acyltransferase (Dgat1)

Linked pathways
Glycolysis via Dihydroxyacetone phosphate

Proteins
Glycerol-3-phosphate dehydrogenase [NAD(+)] (Gpd1l, D3ZAP9); Glycerol-3-phosphate acyltransferase 2, mitochondrial (Gpat2, D3ZI76); 1-acylglycerol-3-phosphate O-acyltransferase 1; Lipin 2; Diacylglycerol O-acyltransferase 1 (Dgat1, Q9ERM3)

Metabolites
Coenzyme A; DG(20:1(11Z)/22:2(13Z,16Z)/0:0); Dihydroxyacetone phosphate; Docosadienoyl-CoA; Glycerol 3-phosphate; Gondoyl-CoA; Hydrogen Ion; LPA(20:1(11Z)/0:0); NAD; NADH; PA(20:1(11Z)/22:2(13Z,16Z)); Phosphate; TG(20:1(11Z)/22:2(13Z,16Z)/24:0); Tetracosanoyl-CoA; Water

Pathway: De Novo Triacylglycerol Biosynthesis TG(20:1(11Z)/22:2(13Z,16Z)/24:0) (SMP0091722, PW092743)